Lysine biosynthesis in an organism or community that the file does not name
Subsystem of aferrooxidans (SophiaSantos/DesignOptimizationMicrobialCommunities), a genome-scale metabolic model of an organism or community that the file does not name. It holds 11 reactions.
The model file names no subsystems; reactions are grouped by the subsystem or pathway that their identifiers have in BiGG, VMH, KEGG or MetaCyc, so a group may be only a fragment of its pathway.

reaction | equation | compartment | EC | gene rule | PMID
R10147__cytop: L-Aspartate 4-semialdehyde + Pyruvate => (2S,4S)-4-Hydroxy-2,3,4,5-tetrahydrodipicolinate + H2O | L-Aspartate 4-semialdehyde + Pyruvate -> (2S,4S)-4-Hydroxy-2,3,4,5-tetrahydrodipicolinate + H2O | cytoplasmic | - | - | -
R04199__cytop: (2S,4S)-4-Hydroxy-2,3,4,5-tetrahydrodipicolinate + NADPH + H+ => 2,3,4,5-Tetrahydrodipicolinate + NADP+ + H2O | (2S,4S)-4-Hydroxy-2,3,4,5-tetrahydrodipicolinate + NADPH + H+ -> NADP+ + 2,3,4,5-Tetrahydrodipicolinate + H2O | cytoplasmic | - | - | -
R04365__cytop: Succinyl-CoA + 2,3,4,5-Tetrahydrodipicolinate + H2O => CoA + N-Succinyl-2-L-amino-6-oxoheptanedioate | Succinyl-CoA + 2,3,4,5-Tetrahydrodipicolinate + H2O -> CoA + N-Succinyl-2-L-amino-6-oxoheptanedioate | cytoplasmic | - | - | -
R04475__cytop: N-Succinyl-2-L-amino-6-oxoheptanedioate + L-Glutamate => N-Succinyl-LL-2,6-diaminoheptanedioate + 2-Oxoglutarate | L-Glutamate + N-Succinyl-2-L-amino-6-oxoheptanedioate -> N-Succinyl-LL-2,6-diaminoheptanedioate + 2-Oxoglutarate | cytoplasmic | - | - | -
R07613__cytop: LL-2,6-Diaminoheptanedioate + 2-Oxoglutarate <=> 2,3,4,5-Tetrahydrodipicolinate + L-Glutamate + H2O | LL-2,6-Diaminoheptanedioate + 2-Oxoglutarate <-> 2,3,4,5-Tetrahydrodipicolinate + L-Glutamate + H2O | cytoplasmic | - | - | -
R02734__cytop: N-Succinyl-LL-2,6-diaminoheptanedioate + H2O => Succinate + LL-2,6-Diaminoheptanedioate | N-Succinyl-LL-2,6-diaminoheptanedioate + H2O -> Succinate + LL-2,6-Diaminoheptanedioate | cytoplasmic | - | - | -
R02735__cytop: LL-2,6-Diaminoheptanedioate <=> meso-2,6-Diaminoheptanedioate | LL-2,6-Diaminoheptanedioate <-> meso-2,6-Diaminoheptanedioate | cytoplasmic | - | - | -
R02788__cytop: ATP + UDP-N-acetylmuramoyl-L-alanyl-D-glutamate + meso-2,6-Diaminoheptanedioate => ADP + Orthophosphate + UDP-N-acetylmuramoyl-L-alanyl-gamma-D-glutamyl-meso-2,6-diaminopimelate | UDP-N-acetylmuramoyl-L-alanyl-D-glutamate + ATP + meso-2,6-Diaminoheptanedioate -> ADP + UDP-N-acetylmuramoyl-L-alanyl-gamma-D-glutamyl-meso-2,6-diaminopimelate + Orthophosphate | cytoplasmic | - | - | -
R04617__cytop: ATP + UDP-N-acetylmuramoyl-L-alanyl-gamma-D-glutamyl-meso-2,6-diaminopimelate + D-Alanyl-D-alanine => ADP + Orthophosphate + UDP-N-acetylmuramoyl-L-alanyl-D-glutamyl-6-carboxy-L-lysyl-D-alanyl-D-alanine | UDP-N-acetylmuramoyl-L-alanyl-gamma-D-glutamyl-meso-2,6-diaminopimelate + ATP + D-Alanyl-D-alanine -> ADP + UDP-N-acetylmuramoyl-L-alanyl-D-glutamyl-6-carboxy-L-lysyl-D-alanyl-D-alanine + Orthophosphate | cytoplasmic | - | - | -
R00451__cytop: meso-2,6-Diaminoheptanedioate => L-Lysine + CO2 | meso-2,6-Diaminoheptanedioate -> L-Lysine + CO2 | cytoplasmic | - | - | -
R04198__cytop: (2S,4S)-4-Hydroxy-2,3,4,5-tetrahydrodipicolinate + NADH + H+ => 2,3,4,5-Tetrahydrodipicolinate + NAD+ + H2O | (2S,4S)-4-Hydroxy-2,3,4,5-tetrahydrodipicolinate + NADH + H+ -> 2,3,4,5-Tetrahydrodipicolinate + NAD+ + H2O | cytoplasmic | - | - | -